AGORA 1.03 Lactobacillus johnsonii DPC 6026: Methionine and cysteine metabolism
Organism: Lactobacillus johnsonii DPC 6026
7 reactions and 6 genes.

1. S-adenosylhomocysteine nucleosidase reversible, EC 3.2.2.9
   S-Adenosyl-L-homocysteine + H2O <-> Adenine + S-Ribosyl-L-homocysteine  (cytosol)
   Genes: 909954.6.peg.1233 and 909954.6.peg.1233

2. S-ribosylhomocysteine cleavage enzyme, EC 4.4.1.21
   S-Ribosyl-L-homocysteine -> 4,5-dihydroxy-2,3-pentanedione + L-homocysteine  (cytosol)
   Genes: 909954.6.peg.1649

3. Methionine Adenosyltransferase, EC 2.5.1.6
   ATP + H2O + L-methionine -> S-Adenosyl-L-methionine + phosphate + Diphosphate  (cytosol)
   Genes: 909954.6.peg.527

4. Serine acetyltransferase (EC 2.3.1.30)
   Acetyl-CoA + L-serine -> O-Acetyl-L-serine + CoA  (cytosol)
   Genes: 909954.6.peg.1076

5. cysteine synthase, EC 2.5.1.47, 2.5.1.65
   O-Acetyl-L-serine + Hydrogen sulfide -> acetate + L-cysteine + H+  (cytosol)

6. cysteine synthase (Thiosulfate)
   O-Acetyl-L-serine + Reduced thioredoxin + thiosulfate(2-) <-> acetate + L-cysteine + H+ + Sulfite + Oxidized thioredoxin  (cytosol)

7. L-Serine Ammonia-Lyase Ec:4.3.1.17
   L-serine -> Ammonium + pyruvate  (cytosol)
   Genes: 909954.6.peg.900 and 909954.6.peg.899

Genes: 909954.6.peg.1233, 909954.6.peg.527, 909954.6.peg.1649, 909954.6.peg.1076, 909954.6.peg.900, 909954.6.peg.899